Pyrimidine synthesis in Shigella sonnei Ss046
Subsystem of AGORA2 Shigella sonnei Ss046, a genome-scale metabolic model of Shigella sonnei Ss046, version 2.01. It holds 24 reactions and 18 genes.

1. Carbamoyl-Phosphate Synthase (Glutamine-Hydrolysing) (CBPS), EC 6.3.5.5
   2 ATP + L-glutamine + Water + Bicarbonate -> 2 ADP + Carbamoyl phosphate + L-glutamate + 2 proton + hydrogenphosphate  (cytosol)
   Genes: 300269.12.45_4.peg or 300269.12.46_1.peg
   Rhea 18636; KEGG R00575; MetaNetX MNXR96485

2. aspartate carbamoyltransferase (ASPCT), EC 2.1.3.2
   L-aspartate + Carbamoyl phosphate -> N-Carbamoyl-L-aspartate + proton + hydrogenphosphate  (cytosol)
   Genes: 300269.12.5246_5.peg
   Rhea 20016; KEGG R01397; MetaNetX MNXR96080

3. Dihydroorotase (DHORTS), EC 3.5.2.3
   (S)-dihydroorotate + Water <-> N-Carbamoyl-L-aspartate + proton  (cytosol)
   Genes: 300269.12.1283_6.peg
   Rhea 24299; KEGG R01993; MetaNetX MNXR97428

4. CTP Synthase (Glutamine) (CTPS2), EC 6.3.4.2
   ATP + L-glutamine + Water + UTP -> ADP + CTP + L-glutamate + 2 proton + hydrogenphosphate  (cytosol)
   Genes: 300269.12.3507_19.peg
   Rhea 26429; KEGG R00573; MetaNetX MNXR96945

5. dihydoorotic acid dehydrogenase (quinone8) (DHORD2), EC 1.3.5.2
   (S)-dihydroorotate + Ubiquinone-8 -> Orotate + Ubiquinol-8  (cytosol)
   Genes: 300269.12.1115_12.peg
   MetaNetX MNXR68704

6. Orotidine-5-phosphate pyrophosphate phosphoribosyltransferase (OROTPT), EC 2.4.2.10
   Orotate + 5-Phospho-alpha-D-ribose 1-diphosphate -> Orotidine 5-phosphate + Diphosphate  (cytosol)
   Genes: 300269.12.4468_13.peg
   MetaNetX MNXR69599

7. Orotidine-5-Phosphate Decarboxylase (OMPDC), EC 4.1.1.23
   proton + Orotidine 5-phosphate -> Carbon dioxide + UMP  (cytosol)
   Genes: 300269.12.2244_14.peg
   Rhea 11599; KEGG R00965; MetaNetX MNXR102190

8. dihydroorotic acid (menaquinone-8) (DHORD5), EC 1.3.5.2
   (S)-dihydroorotate + Menaquinone 8 -> Menaquinol 8 + Orotate  (cytosol)
   Genes: 300269.12.1115_12.peg
   MetaNetX MNXR26702

9. thymidine kinase GTPThymidine (TMDK2), EC 2.7.1.21
   GTP + Thymidine -> dTMP + GDP + proton  (cytosol)

10. Uridine Kinase (ATP:Uridine) (URIK1), EC 2.7.1.213, 2.7.1.48
   ATP + Uridine -> ADP + proton + UMP  (cytosol)
   Genes: g.720.peg.1241 or g.720.peg.2088
   KEGG R00964; MetaNetX MNXR105162

11. cytidine kinase (dCTP:Cytidine) (URIK10), EC 2.7.1.48
   Cytidine + dCTP -> CMP + dCDP + proton  (cytosol)
   Genes: g.720.peg.1241 or g.720.peg.2088
   MetaNetX MNXR73903

12. cytidine kinase (dUTP:Cytidine) (URIK11), EC 2.7.1.48
   Cytidine + dUTP -> CMP + dUDP + proton  (cytosol)
   Genes: g.720.peg.1241 or g.720.peg.2088
   MetaNetX MNXR73904

13. cytidine kinase (dATP:Cytidine) (URIK12), EC 2.7.1.48
   Cytidine + dATP -> CMP + dADP + proton  (cytosol)
   Genes: g.720.peg.1241 or g.720.peg.2088
   MetaNetX MNXR59265

14. cytidine kinase (dGTP:Cytidine) (URIK13), EC 2.7.1.48
   Cytidine + dGTP -> CMP + dGDP + proton  (cytosol)
   Genes: g.720.peg.1241 or g.720.peg.2088
   MetaNetX MNXR73843

15. cytidine kinase (dTTP:Cytidine) (URIK14), EC 2.7.1.48
   Cytidine + dTTP -> CMP + dTDP + proton  (cytosol)
   Genes: g.720.peg.1241 or g.720.peg.2088
   MetaNetX MNXR73844

16. uridine kinase (GTP:Uridine) (URIK2), EC 2.7.1.48
   GTP + Uridine -> GDP + proton + UMP  (cytosol)
   Genes: g.720.peg.1241 or g.720.peg.2088
   KEGG R00968; MetaNetX MNXR105163

17. uridine kinase (ITP:Uridine) (URIK3), EC 2.7.1.48
   ITP(3-) + Uridine -> proton + IDP(3-) + UMP  (cytosol)
   Genes: g.720.peg.1241 or g.720.peg.2088
   KEGG R00970; MetaNetX MNXR105164

18. uridine kinase (UTP:Uridine) (URIK4), EC 2.7.1.48
   Uridine + UTP -> proton + UDP + UMP  (cytosol)
   Genes: g.720.peg.1241 or g.720.peg.2088
   MetaNetX MNXR73712

19. uridine kinase (dCTP:Uridine) (URIK5), EC 2.7.1.48
   dCTP + Uridine -> dCDP + proton + UMP  (cytosol)
   Genes: g.720.peg.1241 or g.720.peg.2088
   MetaNetX MNXR73895

20. uridine kinase (dUTP:Uridine) (URIK6), EC 2.7.1.48
   dUTP + Uridine -> dUDP + proton + UMP  (cytosol)
   Genes: g.720.peg.1241 or g.720.peg.2088
   MetaNetX MNXR73896

21. uridine kinase (dATP:Uridine) (URIK7), EC 2.7.1.48
   dATP + Uridine -> dADP + proton + UMP  (cytosol)
   Genes: g.720.peg.1241 or g.720.peg.2088
   MetaNetX MNXR59266

22. uridine kinase (dGTP:Uridine) (URIK8), EC 2.7.1.48
   dGTP + Uridine -> dGDP + proton + UMP  (cytosol)
   Genes: g.720.peg.1241 or g.720.peg.2088
   MetaNetX MNXR73814

23. uridine kinase (dTTP:Uridine) (URIK9), EC 2.7.1.48
   dTTP + Uridine -> dTDP + proton + UMP  (cytosol)
   Genes: g.720.peg.1241 or g.720.peg.2088
   MetaNetX MNXR73845

24. yUMP synthetase (YUMPS), EC 4.2.1.70
   alpha-D-Ribose 5-phosphate + uracil <-> Water + Pseudouridine 5-phosphate  (cytosol)
   Genes: (g.720.peg.3187 and g.720.peg.2672) or (g.720.peg.5172 and g.720.peg.1118 and g.720.peg.2129 and g.720.peg.860 and g.720.peg.1353 and g.720.peg.834)
   MetaNetX MNXR70083